One subsystem of iHL622_2 (Lactobacillus_reuteri_MM41A_GEM), a genome-scale metabolic model of Limosilactobacillus reuteri MM4-1A: 7 reactions and 5 genes.
The model file names no subsystems; reactions are grouped by the subsystem or pathway that their identifiers have in BiGG, VMH, KEGG or MetaCyc, so a group may be only a fragment of its pathway.

reaction | equation | compartment | EC | gene rule | PMID
Hydroxymethylglutaryl CoA reductase | Coenzyme A + R Mevalonate + 2 Nicotinamide adenine dinucleotide phosphate ⇌ 2 H+ + Hydroxymethylglutaryl CoA + 2 Nicotinamide adenine dinucleotide phosphate - reduced | cytosol | 1.1.1.34 | MBLCLPDI_00223 or MBLCLPDI_01136 | -
Mevalonate kinase  atp | ATP + R Mevalonate → R 5 Phosphomevalonate + ADP + H+ | cytosol | 2.7.1.36 | MBLCLPDI_01002 | -
phosphomevalonate kinase | R 5 Phosphomevalonate + ATP → R 5 Diphosphomevalonate + ADP | cytosol | 2.7.4.2 | MBLCLPDI_01000 | -
Diphosphomevalonate decarboxylase | R 5 Diphosphomevalonate + ATP → ADP + CO2 + Isopentenyl diphosphate + Phosphate | cytosol | 4.1.1.33 | MBLCLPDI_01001 | -
mevalonate kinase (ctp) | CTP + R Mevalonate → R 5 Phosphomevalonate + CDP + H+ | cytosol | 2.7.1.36 | MBLCLPDI_01002 | -
mevalonate kinase (gtp) | GTP + R Mevalonate → R 5 Phosphomevalonate + GDP + H+ | cytosol | 2.7.1.36 | MBLCLPDI_01002 | -
mevalonate kinase (utp) | R Mevalonate + UTP → R 5 Phosphomevalonate + H+ + UDP | cytosol | 2.7.1.36 | MBLCLPDI_01002 | -

Genes: MBLCLPDI_01001, MBLCLPDI_00223, MBLCLPDI_01136, MBLCLPDI_01002, MBLCLPDI_01000

Subsystem: Sterol Biosynthesis